Glutamate metabolism in Streptococcus infantis SK1076
Subsystem of AGORA2 Streptococcus infantis SK1076, a genome-scale metabolic model of Streptococcus infantis SK1076, version 2.01. It holds 9 reactions and 14 genes.

- D-Glutamate <=> 5-Oxo-D-proline + H2O in the cytosol. D-Glutamate hydro-lyase (cyclizing), encoded by WP_006150061.1 or HMPREF9967_RS05170.
- D-Glutamate <=> L-glutamate in the cytosol. glutamate racemase (EC 5.1.1.3), encoded by 1005705.3.776.peg.
- 2-Oxoglutarate + L-alanine <=> L-glutamate + Pyruvate in the cytosol. L-Alanine Transaminase (EC 2.6.1.2), encoded by 1005705.3.813.peg.
- ATP + L-glutamate + H+ <=> ADP + L-Glutamyl 1-phosphate in the cytosol. ATP:L-glutamate 1-phosphotransferase, encoded by HMPREF9967_RS06240 or WP_006150373.1 or WP_006150374.1.
- ATP + L-glutamate + Ammonium => ADP + L-glutamine + H+ + phosphate in the cytosol. Glutamine Synthetase (EC 6.3.1.2), encoded by 1005705.3.733_18.peg.
- 2 L-glutamate + NADP+ <=> 2-Oxoglutarate + L-glutamine + H+ + NADPH in the cytosol. L-Glutamate:NADP+ oxidoreductase (transaminating) (EC 1.4.1.13), encoded by HMPREF9967_RS10855 and HMPREF9967_RS04840.
- L-glutamate + H2O + NADP+ <=> 2-Oxoglutarate + H+ + NADPH + Ammonium in the cytosol. glutamate dehydrogenase (NADP) (EC 1.4.1.4), encoded by 1005705.3.1126_8.peg.
- 2-Oxoglutarate + L-glutamine + H+ + NADH => 2 L-glutamate + NAD+ in the cytosol. glutamate synthase (NADH2) (EC 1.4.1.13), encoded by 1005705.3.1690_2.peg.
- L-glutamate + H+ => 4-Aminobutanoate + CO2 in the cytosol. Glutamate Decarboxylase (EC 4.1.1.15), encoded by WP_006150672.1 or HMPREF9967_RS07985.